A KEGG organism pathway
Organism: Janibacter sp. YB324 (Prokaryotes > Bacteria > Actinomycetota > Janibacter)
The steps and any description are KEGG's general ones. This genome's genes are matched to them by orthology.
Only part of this genome's gene assignments is listed here.

[Reaction sequence 1]
(1) D-Fructose 6-phosphate => D-Glucosamine 6-phosphate. L-Glutamine + D-Fructose 6-phosphate <=> L-Glutamate + D-Glucosamine 6-phosphate (R00768, EC 2.6.1.16). Catalysed by glutamine---fructose-6-phosphate transaminase (isomerizing): glmS (H7A72_12420).
(2) D-Glucosamine 6-phosphate => alpha-D-Glucosamine 1-phosphate. alpha-D-Glucosamine 1-phosphate <=> D-Glucosamine 6-phosphate (R02060, EC 5.4.2.10). Catalysed by phosphoglucosamine mutase: H7A72_03050.
(3) alpha-D-Glucosamine 1-phosphate => N-Acetyl-alpha-D-glucosamine 1-phosphate. Acetyl-CoA + alpha-D-Glucosamine 1-phosphate <=> CoA + N-Acetyl-alpha-D-glucosamine 1-phosphate (R05332, EC 2.3.1.157). Catalysed by bifunctional UDP-N-acetylglucosamine pyrophosphorylase / glucosamine-1-phosphate N-acetyltransferase: glmU (H7A72_12700).
(4) N-Acetyl-alpha-D-glucosamine 1-phosphate => UDP-N-acetyl-alpha-D-glucosamine. UTP + N-Acetyl-alpha-D-glucosamine 1-phosphate <=> Diphosphate + UDP-N-acetyl-alpha-D-glucosamine (R00416, EC 2.7.7.23). Catalysed by bifunctional UDP-N-acetylglucosamine pyrophosphorylase / glucosamine-1-phosphate N-acetyltransferase: glmU.
(5) UDP-N-acetyl-alpha-D-glucosamine => UDP-N-acetyl-3-(1-carboxyvinyl)-D-glucosamine. Phosphoenolpyruvate + UDP-N-acetyl-alpha-D-glucosamine <=> UDP-N-acetyl-3-(1-carboxyvinyl)-D-glucosamine + Orthophosphate (R00660, EC 2.5.1.7). Catalysed by UDP-N-acetylglucosamine 1-carboxyvinyltransferase: H7A72_06935.
(6) UDP-N-acetyl-3-(1-carboxyvinyl)-D-glucosamine => UDP-N-acetylmuramate. UDP-N-acetylmuramate + NAD+ <=> UDP-N-acetyl-3-(1-carboxyvinyl)-D-glucosamine + NADH + H+ (R03191, EC 1.3.1.98). Catalysed by UDP-N-acetylmuramate dehydrogenase: H7A72_02705. Alternatively: UDP-N-acetylmuramate + NADP+ <=> UDP-N-acetyl-3-(1-carboxyvinyl)-D-glucosamine + NADPH + H+ (R03192, EC 1.3.1.98). Catalysed by UDP-N-acetylmuramate dehydrogenase: H7A72_02705.

[Reaction sequence 2]
(1) alpha-D-Glucose => alpha-D-Glucose 6-phosphate. ATP + alpha-D-Glucose <=> ADP + alpha-D-Glucose 6-phosphate (R01786, EC 2.7.1.2). Catalysed by glucokinase: H7A72_06720, H7A72_06725. Alternatively: Polyphosphate + alpha-D-Glucose <=> Polyphosphate + alpha-D-Glucose 6-phosphate (R02189, EC 2.7.1.63). Catalysed by polyphosphate glucokinase: H7A72_07525, H7A72_09295.
(2) alpha-D-Glucose 6-phosphate => D-Glucose 1-phosphate. D-Glucose 1-phosphate <=> alpha-D-Glucose 6-phosphate (R00959, EC 5.4.2.2). Catalysed by phosphoglucomutase: H7A72_14545.
(3) D-Glucose 1-phosphate => UDP-glucose. UTP + D-Glucose 1-phosphate <=> Diphosphate + UDP-glucose (R00289, EC 2.7.7.9). Catalysed by UTP--glucose-1-phosphate uridylyltransferase: H7A72_02090.

[Reaction sequence 3]
(1) D-Glucose 1-phosphate => dTDP-glucose. dTTP + D-Glucose 1-phosphate <=> Diphosphate + dTDP-glucose (R02328, EC 2.7.7.24). Catalysed by glucose-1-phosphate thymidylyltransferase: rfbA (H7A72_04005).
(2) dTDP-glucose => dTDP-4-oxo-6-deoxy-D-glucose. dTDP-glucose <=> dTDP-4-oxo-6-deoxy-D-glucose + H2O (R06513, EC 4.2.1.46). Catalysed by dTDP-glucose 4,6-dehydratase: rfbB (H7A72_04025).
(3) dTDP-4-oxo-6-deoxy-D-glucose <=> dTDP-4-dehydro-beta-L-rhamnose (R06514, EC 5.1.3.13). Catalysed by dTDP-4-dehydrorhamnose 3,5-epimerase/reductase: H7A72_04020.
(4) dTDP-4-dehydro-beta-L-rhamnose => dTDP-L-rhamnose. dTDP-L-rhamnose + NADP+ <=> dTDP-4-dehydro-beta-L-rhamnose + NADPH + H+ (R02777, EC 1.1.1.133). Catalysed by dTDP-4-dehydrorhamnose 3,5-epimerase/reductase: H7A72_04020.

[Reaction sequence 4]
(1) D-Fructose 6-phosphate <=> D-Mannose 6-phosphate. D-Mannose 6-phosphate <=> D-Fructose 6-phosphate (R00772, EC 5.3.1.8). Catalysed by mannose-6-phosphate isomerase: H7A72_01485.
(2) D-Mannose 6-phosphate <=> D-Mannose 1-phosphate (R01818, EC 5.4.2.8). Catalysed by phosphomannomutase: H7A72_11385, H7A72_11690.
(3) D-Mannose 1-phosphate => GDP-mannose. GTP + D-Mannose 1-phosphate <=> Diphosphate + GDP-mannose (R00885, EC 2.7.7.13). Catalysed by mannose-1-phosphate guanylyltransferase: H7A72_08665; mannose-1-phosphate guanylyltransferase: H7A72_11760.

[Reaction sequence 5 (genes listed for only part of it)]
(1) Sedoheptulose 7-phosphate <=> D-glycero-alpha-D-manno-Heptose 7-phosphate (R09769, EC 5.3.1.28). Catalysed by D-sedoheptulose 7-phosphate isomerase: H7A72_08585.
(2) D-glycero-alpha-D-manno-Heptose 7-phosphate => D-glycero-alpha-D-manno-Heptose 1,7-bisphosphate. D-glycero-alpha-D-manno-Heptose 7-phosphate + ATP <=> D-glycero-alpha-D-manno-Heptose 1,7-bisphosphate + ADP (R09770, EC 2.7.1.168). Catalysed by D-glycero-alpha-D-manno-heptose-7-phosphate kinase: H7A72_08590.
(3) D-glycero-alpha-D-manno-Heptose 1,7-bisphosphate => D-glycero-alpha-D-manno-Heptose 1-phosphate. D-glycero-alpha-D-manno-Heptose 1,7-bisphosphate + H2O <=> D-glycero-alpha-D-manno-Heptose 1-phosphate + Orthophosphate (R09771, EC 3.1.3.83). Catalysed by D-glycero-D-manno-heptose 1,7-bisphosphate phosphatase: H7A72_08580.
(4) D-glycero-alpha-D-manno-Heptose 1-phosphate => GDP-D-glycero-alpha-D-manno-heptose. Reaction R09772.

[Further reactions]
Sedoheptulose 7-phosphate <=> D-glycero-beta-D-manno-Heptose 7-phosphate (R05645, EC 5.3.1.28). Catalysed by D-sedoheptulose 7-phosphate isomerase: H7A72_08585.
D-glycero-beta-D-manno-Heptose 1,7-bisphosphate => D-glycero-beta-D-manno-Heptose 1-phosphate. D-glycero-beta-D-manno-Heptose 1,7-bisphosphate + H2O <=> D-glycero-beta-D-manno-Heptose 1-phosphate + Orthophosphate (R05647, EC 3.1.3.82). Catalysed by D-glycero-D-manno-heptose 1,7-bisphosphate phosphatase: H7A72_08580.
UDP-N-acetyl-alpha-D-glucosamine => UDP-N-acetyl-2-amino-2-deoxy-D-glucuronate. UDP-N-acetyl-alpha-D-glucosamine + 2 NAD+ + H2O <=> UDP-N-acetyl-2-amino-2-deoxy-D-glucuronate + 2 NADH + 2 H+ (R00421, EC 1.1.1.136). Catalysed by UDP-N-acetyl-D-glucosamine dehydrogenase: H7A72_01240.
UDP-glucose => UDP-glucuronate. UDP-glucose + H2O + 2 NAD+ <=> UDP-glucuronate + 2 NADH + 2 H+ (R00286, EC 1.1.1.22). Catalysed by UDPglucose 6-dehydrogenase: H7A72_11510.
UDP-N-acetyl-alpha-D-glucosamine <=> UDP-N-acetyl-D-mannosamine (R00420, EC 5.1.3.14). Catalysed by UDP-N-acetylglucosamine 2-epimerase (non-hydrolysing): wecB (H7A72_01260).
UDP-glucose <=> UDP-alpha-D-galactose (R00291, EC 5.1.3.2). Catalysed by UDP-glucose 4-epimerase: galE (H7A72_03820), H7A72_12880.
D-Glucose 1-phosphate => ADP-glucose. ATP + D-Glucose 1-phosphate <=> Diphosphate + ADP-glucose (R00948, EC 2.7.7.27). Catalysed by glucose-1-phosphate adenylyltransferase: H7A72_06985, glgC (H7A72_08275).
alpha-D-Glucose 6-phosphate <=> D-Fructose 6-phosphate (R13199, EC 5.3.1.9). Catalysed by glucose-6-phosphate isomerase: H7A72_08420.
D-Fructose => D-Fructose 6-phosphate. ATP + D-Fructose <=> ADP + D-Fructose 6-phosphate (R00760, EC 2.7.1.4). Catalysed by fructokinase: H7A72_03090.

Name of this pathway: Biosynthesis of nucleotide sugars - Janibacter sp. YB324
KEGG pathway jay01250
Class: Pathway map

[Modules complete in this genome]
UDP-Glc biosynthesis, Glc => UDP-Glc (M00549)
dTDP-L-Rha biosynthesis, Glc-1P => dTDP-L-Rha (M00793)
UDP-GlcNAc biosynthesis, prokaryotes, Fru-6P => UDP-GlcNAc (M00909)
UDP-MurNAc biosynthesis, Fru-6P => UDP-MurNAc (M00995)
GDP-Man biosynthesis, Fru-6P => GDP-Man (M01000)
